Path2Models BMID000000142371: Fatty acid degradation
Organism: Pseudomonas stutzeri DSM 10701
30 reactions and 17 genes.
The model assigns no subsystems; reactions are grouped by the KEGG pathway of their KEGG reaction, so a group may be only a fragment of its pathway. Arrows are two-way because the pipeline did not curate directions.

1. Palmitoyl-CoA:oxygen 2-oxidoreductase, EC 1.3.3.6, 1.3.8.7, 1.3.8.8, 1.3.8.9, 1.3.99.-, 1.3.99.13, 1.3.99.3
   H(+) + palmitoyl-CoA + FAD ⇌ H(+) + FADH2 + (E)-hexadec-2-enoyl-CoA  (intracellular)
   Genes: PSJM300_12295

2. (S)-3-Hydroxyhexadecanoyl-CoA hydro-lyase, EC 4.2.1.17, 4.2.1.74
   H2O + (E)-hexadec-2-enoyl-CoA ⇌ (S)-3-hydroxypalmitoyl-CoA  (intracellular)
   Genes: PSJM300_06730 or PSJM300_06755 or PSJM300_10200

3. (S)-3-Hydroxyhexadecanoyl-CoA:NAD+ oxidoreductase, EC 1.1.1.211, 1.1.1.35
   H(+) + NADH(2-) + 3-oxopalmitoyl-CoA(4-) ⇌ NAD(+) + (S)-3-hydroxypalmitoyl-CoA  (intracellular)
   Genes: PSJM300_06755 or PSJM300_18735

4. (S)-3-Hydroxybutanoyl-CoA:NAD+ oxidoreductase, EC 1.1.1.157, 1.1.1.211, 1.1.1.35
   H(+) + NADH(2-) + acetoacetyl-CoA(4-) ⇌ (S)-3-hydroxybutanoyl-CoA(4-) + NAD(+)  (intracellular)
   Genes: PSJM300_06755 or PSJM300_18735

5. (S)-3-Hydroxybutanoyl-CoA hydro-lyase, EC 4.2.1.-, 4.2.1.116, 4.2.1.17, 4.2.1.55
   H2O + crotonoyl-CoA(4-) ⇌ (S)-3-hydroxybutanoyl-CoA(4-)  (intracellular)
   Genes: PSJM300_06730 or PSJM300_06755 or PSJM300_10200

6. (S)-3-Hydroxybutanoyl-CoA 3-epimerase, EC 5.1.2.3
   (R)-3-hydroxybutanoyl-CoA(4-) ⇌ (S)-3-hydroxybutanoyl-CoA(4-)  (intracellular)
   Genes: PSJM300_06755

7. (S)-hydroxyhexanoyl-CoA:NAD+ oxidoreductase, EC 1.1.1.211, 1.1.1.35
   H(+) + NADH(2-) + 3-oxohexanoyl-CoA ⇌ (S)-3-hydroxyhexanoyl-CoA + NAD(+)  (intracellular)
   Genes: PSJM300_06755 or PSJM300_18735

8. (S)-Hydroxyhexanoyl-CoA hydro-lyase, EC 4.2.1.-, 4.2.1.17, 4.2.1.74
   H2O + trans-hex-2-enoyl-CoA ⇌ (S)-3-hydroxyhexanoyl-CoA  (intracellular)
   Genes: PSJM300_06730 or PSJM300_06755 or PSJM300_10200

9. (S)-hydroxyoctanoyl-CoA:NAD+ oxidoreductase, EC 1.1.1.211, 1.1.1.35
   H(+) + NADH(2-) + 3-oxooctanoyl-CoA ⇌ (S)-3-hydroxyoctanoyl-CoA + NAD(+)  (intracellular)
   Genes: PSJM300_06755 or PSJM300_18735

10. (S)-Hydroxyoctanoyl-CoA hydro-lyase, EC 4.2.1.17, 4.2.1.74
   H2O + trans-oct-2-enoyl-CoA ⇌ (S)-3-hydroxyoctanoyl-CoA  (intracellular)
   Genes: PSJM300_06730 or PSJM300_06755 or PSJM300_10200

11. (S)-hydroxydecanoyl-CoA:NAD+ oxidoreductase, EC 1.1.1.211, 1.1.1.35
   H(+) + NADH(2-) + 3-oxodecanoyl-CoA ⇌ (S)-3-hydroxydecanoyl-CoA + NAD(+)  (intracellular)
   Genes: PSJM300_06755 or PSJM300_18735

12. (S)-Hydroxydecanoyl-CoA hydro-lyase, EC 4.2.1.17, 4.2.1.74
   H2O + trans-dec-2-enoyl-CoA ⇌ (S)-3-hydroxydecanoyl-CoA  (intracellular)
   Genes: PSJM300_06730 or PSJM300_06755 or PSJM300_10200

13. rubredoxin:NAD+ oxidoreductase, EC 1.18.1.1, 1.18.1.3, 1.18.1.4
   H(+) + 2 a reduced rubredoxin + NAD(+) ⇌ NADH(2-) + 2 an oxidized rubredoxin  (intracellular)
   Genes: PSJM300_17460

14. (S)-3-hydroxydodecanoyl-CoA:NAD+ oxidoreductase, EC 1.1.1.211, 1.1.1.35
   H(+) + NADH(2-) + 3-oxolauroyl-CoA ⇌ (S)-3-hydroxylauroyl-CoA + NAD(+)  (intracellular)
   Genes: PSJM300_06755 or PSJM300_18735

15. (S)-3-Hydroxydodecanoyl-CoA hydro-lyase, EC 4.2.1.17, 4.2.1.74
   H2O + trans-dodec-2-enoyl-CoA(4-) ⇌ (S)-3-hydroxylauroyl-CoA  (intracellular)
   Genes: PSJM300_06730 or PSJM300_06755 or PSJM300_10200

16. primary_alcohol:NAD+ oxidoreductase, EC 1.1.1.1, 1.1.1.71
   H(+) + NADH(2-) + aldehyde ⇌ NAD(+) + a primary alcohol  (intracellular)
   Genes: PSJM300_10445 or PSJM300_13870

17. (S)-3-Hydroxytetradecanoyl-CoA:NAD+ oxidoreductase, EC 1.1.1.211, 1.1.1.35
   H(+) + NADH(2-) + 3-oxotetradecanoyl-CoA ⇌ (S)-3-hydroxytetradecanoyl-CoA + NAD(+)  (intracellular)
   Genes: PSJM300_06755 or PSJM300_18735

18. (S)-3-Hydroxytetradecanoyl-CoA hydro-lyase, EC 4.2.1.17, 4.2.1.74
   H2O + trans-tetradec-2-enoyl-CoA ⇌ (S)-3-hydroxytetradecanoyl-CoA  (intracellular)
   Genes: PSJM300_06730 or PSJM300_06755 or PSJM300_10200

19. Aldehyde:NAD+ oxidoreductase, EC 1.2.1.3, 1.2.1.5
   H2O + aldehyde + NAD(+) ⇌ 2 H(+) + NADH(2-) + fatty acid anion  (intracellular)
   Genes: PSJM300_06715 or PSJM300_10070 or PSJM300_11120

20. Tetradecanoyl-CoA:(acceptor) 2,3-oxidoreductase, EC 1.3.3.6, 1.3.8.7, 1.3.8.8, 1.3.8.9, 1.3.99.-, 1.3.99.13, 1.3.99.3
   H(+) + myristoyl-CoA(4-) + FAD ⇌ H(+) + FADH2 + trans-tetradec-2-enoyl-CoA  (intracellular)
   Genes: PSJM300_12295

21. Lauroyl-CoA:(acceptor) 2,3-oxidoreductase, EC 1.3.3.6, 1.3.8.7, 1.3.8.8, 1.3.99.-, 1.3.99.13, 1.3.99.3
   H(+) + lauroyl-CoA(4-) + FAD ⇌ H(+) + FADH2 + trans-dodec-2-enoyl-CoA(4-)  (intracellular)
   Genes: PSJM300_12295

22. Decanoyl-CoA:(acceptor) 2,3-oxidoreductase, EC 1.3.3.6, 1.3.8.7, 1.3.8.8, 1.3.99.-, 1.3.99.13, 1.3.99.3
   H(+) + FADH2 + trans-dec-2-enoyl-CoA ⇌ H(+) + decanoyl-CoA + FAD  (intracellular)
   Genes: PSJM300_12295

23. Octanoyl-CoA:oxygen 2-oxidoreductase, EC 1.3.3.6, 1.3.8.7, 1.3.8.8, 1.3.99.-, 1.3.99.13, 1.3.99.3
   H(+) + octanoyl-CoA(4-) + FAD ⇌ H(+) + FADH2 + trans-oct-2-enoyl-CoA  (intracellular)
   Genes: PSJM300_12295

24. Hexanoyl-CoA:(acceptor) 2,3-oxidoreductase, EC 1.3.3.6, 1.3.8.1, 1.3.8.7, 1.3.8.8, 1.3.99.-, 1.3.99.13, 1.3.99.2, 1.3.99.3
   H(+) + FADH2 + trans-hex-2-enoyl-CoA ⇌ H(+) + hexanoyl-CoA + FAD  (intracellular)
   Genes: PSJM300_12295

25. Butanoyl-CoA:oxygen 2-oxidoreductase, EC 1.3.3.6, 1.3.8.1, 1.3.8.7, 1.3.99.-, 1.3.99.2, 1.3.99.3
   H(+) + crotonoyl-CoA(4-) + FADH2 ⇌ H(+) + butanoyl-CoA + FAD  (intracellular)
   Genes: PSJM300_12295

26. butanoyl-CoA:acetyl-CoA C-butanoyltransferase, EC 2.3.1.155, 2.3.1.16, 2.3.1.9
   CoA + 3-oxohexanoyl-CoA ⇌ acetyl-CoA(4-) + butanoyl-CoA  (intracellular)
   Genes: PSJM300_06545 or PSJM300_09940 or PSJM300_19085

27. Acetyl-CoA:acetyl-CoA C-acetyltransferase, EC 2.3.1.16, 2.3.1.9
   CoA + acetoacetyl-CoA(4-) ⇌ 2 acetyl-CoA(4-)  (intracellular)
   Genes: PSJM300_06545 or PSJM300_09940 or PSJM300_19085

28. cis,cis-3,6-Dodecadienoyl-CoA delta3-cis-delta2-trans-isomerase, EC 5.3.3.8
   trans,cis-Lauro-2,6-dienoyl-CoA ⇌ cis,cis-3,6-Dodecadienoyl-CoA  (intracellular)
   Genes: PSJM300_06755

29. Glutaryl-CoA:(acceptor) 2,3-oxidoreductase (decarboxylating), EC 1.3.8.6, 1.3.99.7
   H(+) + CO(2) + crotonoyl-CoA(4-) + FADH2 ⇌ 2 H(+) + glutaryl-CoA(5-) + FAD  (intracellular)
   Genes: PSJM300_17440

30. Palmitate:CoA ligase (AMP-forming), EC 6.2.1.12, 6.2.1.3
   diphosphate(3-) + AMP + palmitoyl-CoA ⇌ palmitate + CoA + ATP  (intracellular)
   Genes: PSJM300_05070 or PSJM300_05075